KBase model GCF_000213255.1: Glycolysis / Gluconeogenesis
Organism: Mahella australiensis 50-1 BON
18 reactions and 22 genes.
The model file names no subsystems; reactions are grouped by the subsystem or pathway that their identifiers have in BiGG, VMH, KEGG or MetaCyc, so a group may be only a fragment of its pathway.

1. Salicin 6-phosphate glucohydrolase, EC 3.2.1.86
   H2O + Salicin-6P → beta-D-Glucose 6-phosphate + Saligenin  (cytosol)
   Genes: MAHAU_RS00770

2. beta-D-Glucose 6-phosphate ketol-isomerase, EC 5.3.1.9
   beta-D-Glucose 6-phosphate ⇌ D-fructose-6-phosphate  (cytosol)
   Genes: MAHAU_RS08305 and MAHAU_RS09140

3. ATP:beta-D-glucose 6-phosphotransferase, EC 2.7.1.1, 2.7.1.2
   ATP + beta-D-Glucose ⇌ ADP + H+ + beta-D-Glucose 6-phosphate  (cytosol)
   Genes: MAHAU_RS09835 and MAHAU_RS08790 and MAHAU_RS04130

4. D-Glyceraldehyde-3-phosphate:NAD+ oxidoreductase(phosphorylating), EC 1.2.1.12, 1.2.1.59
   NAD + Phosphate + Glyceraldehyde3-phosphate ⇌ NADH + H+ + 1,3-Bisphospho-D-glycerate  (cytosol)
   Genes: MAHAU_RS07390

5. ATP:3-phospho-D-glycerate 1-phosphotransferase, EC 2.7.2.3
   ATP + 3-Phosphoglycerate ⇌ ADP + 1,3-Bisphospho-D-glycerate  (cytosol)
   Genes: MAHAU_RS07385

6. GTP:oxaloacetate carboxy-lyase (adding GTP;phosphoenolpyruvate-forming), EC 4.1.1.32
   Oxaloacetate + GTP → CO2 + GDP + Phosphoenolpyruvate  (cytosol)
   Genes: MAHAU_RS11750

7. ATP:pyruvate 2-O-phosphotransferase, EC 2.7.1.40
   ATP + Pyruvate ⇌ ADP + Phosphoenolpyruvate + H+  (cytosol)
   Genes: MAHAU_RS06965

8. 2-phospho-D-glycerate hydro-lyase (phosphoenolpyruvate-forming), EC 4.2.1.11
   2-Phospho-D-glycerate ⇌ H2O + Phosphoenolpyruvate  (cytosol)
   Genes: MAHAU_RS07370

9. (S)-Lactate:NAD+ oxidoreductase, EC 1.1.1.27
   NAD + L-Lactate ⇌ NADH + Pyruvate + H+  (cytosol)
   Genes: MAHAU_RS02445

10. pyruvate:thiamin diphosphate acetaldehydetransferase (decarboxylating), EC 1.2.4.1, 2.2.1.6, 4.1.1.1
   Pyruvate + TPP + H+ → CO2 + 2-Hydroxyethyl-ThPP  (cytosol)
   Genes: MAHAU_RS11335 and MAHAU_RS13780

11. D-glyceraldehyde-3-phosphate aldose-ketose-isomerase, EC 5.3.1.1
   Glyceraldehyde3-phosphate ⇌ Glycerone-phosphate  (cytosol)
   Genes: MAHAU_RS07380

12. glycogen synthase (ADPGlc), EC 2.4.1.21
   ADPglucose + glycogen(n-1) ⇌ ADP + Glycogen  (cytosol)
   Genes: MAHAU_RS09895

13. Arbutin 6-phosphate glucohydrolase, EC 3.2.1.86
   H2O + Arbutin-6P → Quinol + beta-D-Glucose 6-phosphate  (cytosol)
   Genes: MAHAU_RS00770

14. 2-Phospho-D-glycerate 2,3-phosphomutase, EC 5.4.2.1, 5.4.2.11, 5.4.2.12
   2-Phospho-D-glycerate ⇌ 3-Phosphoglycerate  (cytosol)
   Genes: MAHAU_RS07375

15. Ethanol:NAD+ oxidoreductase, EC 1.1.1.1, 1.1.1.71
   NAD + Ethanol ⇌ NADH + H+ + Acetaldehyde  (cytosol)
   Genes: MAHAU_RS13805 and MAHAU_RS02020 and MAHAU_RS11645

16. Acetaldehyde:NAD+ oxidoreductase, EC 1.2.1.3, 1.2.1.5
   H2O + NAD + Acetaldehyde → NADH + Acetate + 2 H+  (cytosol)
   Genes: MAHAU_RS06545

17. Acetate:CoA ligase (AMP-forming), EC 6.2.1.1
   ATP + CoA + Acetate ⇌ PPi + AMP + Acetyl-CoA + H+  (cytosol)
   Genes: MAHAU_RS02425

18. alpha-D-Glucose 1-phosphate 1,6-phosphomutase, EC 5.4.2.2, 5.4.2.5
   D-glucose-6-phosphate → Glucose-1-phosphate  (cytosol)

Genes: MAHAU_RS06965, MAHAU_RS00770, MAHAU_RS07390, MAHAU_RS06545, MAHAU_RS11750, MAHAU_RS08305, MAHAU_RS09140, MAHAU_RS02445, MAHAU_RS07380, MAHAU_RS09895, MAHAU_RS09835, MAHAU_RS08790, MAHAU_RS04130, MAHAU_RS07385, MAHAU_RS07375, MAHAU_RS13805, MAHAU_RS02020, MAHAU_RS11645, MAHAU_RS11335, MAHAU_RS13780, MAHAU_RS07370, MAHAU_RS02425